Organism: Rattus norvegicus
Category: Metabolic

Summary:
A triglyceride (TG, triacylglycerol, TAG, or triacylglyceride) is an ester derived from glycerol and three fatty acids. Triglycerides are the main constituents of body fat in humans and other animals, as well as vegetable fat. They are also present in the blood to enable the bidirectional transference of adipose fat and blood glucose from the liver, and are a major component of human skin oils (Wikipedia). De novo biosynthesis of triglycerides is also known as the phosphatidic acid pathway, and it is mainly associated with the liver and adipose tissue. All membrane-localized enzymes are coloured dark green in the image. First, dihydroxyacetone phosphate (or glycerone phosphate) from glycolysis is used by the cytosolic enzyme glycerol-3-phosphate dehydrogenase [NAD(+)] to synthesize sn-glycerol 3-phosphate. Second, the mitochondrial outer membrane enzyme glycerol-3-phosphate acyltransferase esterifies an acyl-group to the sn-1 position of sn-glycerol 3-phosphate to form 1-acyl-sn-glycerol 3-phosphate (lysophosphatidic acid or LPA). The next three steps are localized to the endoplasmic reticulum membrane. The enzyme 1-acyl-sn-glycerol-3-phosphate acyltransferase converts LPA into phosphatidic acid (1,2-diacyl-sn-glycerol 3-phosphate) by esterifying an acyl-group to the sn-2 position of the glycerol backbone. Next, magnesium-dependent phosphatidate phosphatase catalyzes the conversion of phosphatidic acid into diacylglycerol. Last, the enzyme diacylglycerol O-acyltransferase synthesizes triacylglycerol from diacylglycerol and a fatty acyl-CoA.

Reactions and transport:
1. NADH + Dihydroxyacetone phosphate + Hydrogen Ion => NAD + Glycerol 3-phosphate; catalyst: Glycerol-3-phosphate dehydrogenase [NAD(+)], cytoplasmic (Gpd1l)
2. Eicosanoyl-CoA + Glycerol 3-phosphate => Coenzyme A + LPA(20:0/0:0); catalyst: Glycerol-3-phosphate acyltransferase 2, mitochondrial (Gpat2)
3. Transport: LPA(20:0/0:0) [Mitochondrial Outer Membrane] => LPA(20:0/0:0) [Endoplasmic Reticulum Membrane]
4. LPA(20:0/0:0) + Heneicosanoyl-CoA => Coenzyme A + PA(20:0/21:0); catalyst: 1-acylglycerol-3-phosphate O-acyltransferase 1
5. Water + PA(20:0/21:0) => DG(20:0/21:0/0:0) + Phosphate; catalyst: Lipin 2
6. Heneicosanoyl-CoA + DG(20:0/21:0/0:0) => Coenzyme A + TG(20:0/21:0/21:0); catalyst: Diacylglycerol O-acyltransferase (Dgat1)

Linked pathways:
Glycolysis via Dihydroxyacetone phosphate

Proteins:
Glycerol-3-phosphate dehydrogenase [NAD(+)] (Gpd1l, D3ZAP9); Glycerol-3-phosphate acyltransferase 2, mitochondrial (Gpat2, D3ZI76); 1-acylglycerol-3-phosphate O-acyltransferase 1; Lipin 2; Diacylglycerol O-acyltransferase 1 (Dgat1, Q9ERM3)

Metabolites:
Coenzyme A; DG(20:0/21:0/0:0); Dihydroxyacetone phosphate; Eicosanoyl-CoA; Glycerol 3-phosphate; Heneicosanoyl-CoA; Hydrogen Ion; LPA(20:0/0:0); NAD; NADH; PA(20:0/21:0); Phosphate; TG(20:0/21:0/21:0); Water

Pathway: De Novo Triacylglycerol Biosynthesis TG(20:0/21:0/21:0) (SMP0104692, PW105733)